Marinobacter-adhaerens-HP15-LB (27410/course-materials): Transport, Inner Membrane (part 1 of 2)
Organism: Marinobacter adhaerens HP15
154 reactions and 118 genes.
The model file names no subsystems; reactions are grouped by the subsystem or pathway that their identifiers have in BiGG, VMH, KEGG or MetaCyc, so a group may be only a fragment of its pathway.

1. 2-Acyl-sn-glycero-3-phosphoethanolamine (n-C12:0) transporter via facilitated diffusion (periplasm) (2AGPE120tipp)
   2-Acyl-sn-glycero-3-phosphoethanolamine (n-C12:0) [periplasm] => 2-Acyl-sn-glycero-3-phosphoethanolamine (n-C12:0) [cytosol]

2. 2-Acyl-sn-glycero-3-phosphoethanolamine (n-C14:0) transporter via facilitated diffusion (periplasm) (2AGPE140tipp)
   2-Acyl-sn-glycero-3-phosphoethanolamine (n-C14:0) [periplasm] => 2-Acyl-sn-glycero-3-phosphoethanolamine (n-C14:0) [cytosol]

3. 2-Acyl-sn-glycero-3-phosphoethanolamine (n-C14:1) transporter via facilitated diffusion (periplasm) (2AGPE141tipp)
   2-Acyl-sn-glycero-3-phosphoethanolamine (n-C14:1) [periplasm] => 2-Acyl-sn-glycero-3-phosphoethanolamine (n-C14:1) [cytosol]

4. 2-Acyl-sn-glycero-3-phosphoethanolamine (n-C16:0) transporter via facilitated diffusion (periplasm) (2AGPE160tipp)
   2-Acyl-sn-glycero-3-phosphoethanolamine (n-C16:0) [periplasm] => 2-Acyl-sn-glycero-3-phosphoethanolamine (n-C16:0) [cytosol]

5. 2-Acyl-sn-glycero-3-phosphoethanolamine (n-C16:1) transporter via facilitated diffusion (periplasm) (2AGPE161tipp)
   2-Acyl-sn-glycero-3-phosphoethanolamine (n-C16:1) [periplasm] => 2-Acyl-sn-glycero-3-phosphoethanolamine (n-C16:1) [cytosol]

6. 2-Acyl-sn-glycero-3-phosphoethanolamine (n-C18:0) transporter via facilitated diffusion (periplasm) (2AGPE180tipp)
   2-Acyl-sn-glycero-3-phosphoethanolamine (n-C18:0) [periplasm] => 2-Acyl-sn-glycero-3-phosphoethanolamine (n-C18:0) [cytosol]

7. 2-Acyl-sn-glycero-3-phosphoethanolamine (n-C18:1) transporter via facilitated diffusion (periplasm) (2AGPE181tipp)
   2-Acyl-sn-glycero-3-phosphoethanolamine (n-C18:1) [periplasm] => 2-Acyl-sn-glycero-3-phosphoethanolamine (n-C18:1) [cytosol]

8. 2-Acyl-sn-glycero-3-phosphoglycerol (n-C12:0) transporter via facilitated diffusion (periplasm) (2AGPG120tipp)
   2-Acyl-sn-glycero-3-phosphoglycerol (n-C12:0) [periplasm] => 2-Acyl-sn-glycero-3-phosphoglycerol (n-C12:0) [cytosol]

9. 2-Acyl-sn-glycero-3-phosphoglycerol (n-C14:0) transporter via facilitated diffusion (periplasm) (2AGPG140tipp)
   2-Acyl-sn-glycero-3-phosphoglycerol (n-C14:0) [periplasm] => 2-Acyl-sn-glycero-3-phosphoglycerol (n-C14:0) [cytosol]

10. 2-Acyl-sn-glycero-3-phosphoglycerol (n-C14:1) transporter via facilitated diffusion (periplasm) (2AGPG141tipp)
   2-Acyl-sn-glycero-3-phosphoglycerol (n-C14:1) [periplasm] => 2-Acyl-sn-glycero-3-phosphoglycerol (n-C14:1) [cytosol]

11. 2-Acyl-sn-glycero-3-phosphoglycerol (n-C16:0) transporter via facilitated diffusion (periplasm) (2AGPG160tipp)
   2-Acyl-sn-glycero-3-phosphoglycerol (n-C16:0) [periplasm] => 2-Acyl-sn-glycero-3-phosphoglycerol (n-C16:0) [cytosol]

12. 2-Acyl-sn-glycero-3-phosphoglycerol (n-C16:1) transporter via facilitated diffusion (periplasm) (2AGPG161tipp)
   2-Acyl-sn-glycero-3-phosphoglycerol (n-C16:1) [periplasm] => 2-Acyl-sn-glycero-3-phosphoglycerol (n-C16:1) [cytosol]

13. 2-Acyl-sn-glycero-3-phosphoglycerol (n-C18:0) transporter via facilitated diffusion (periplasm) (2AGPG180tipp)
   2-Acyl-sn-glycero-3-phosphoglycerol (n-C18:0) [periplasm] => 2-Acyl-sn-glycero-3-phosphoglycerol (n-C18:0) [cytosol]

14. 2-Acyl-sn-glycero-3-phosphoglycerol (n-C18:1) transporter via facilitated diffusion (periplasm) (2AGPG181tipp)
   2-Acyl-sn-glycero-3-phosphoglycerol (n-C18:1) [periplasm] => 2-Acyl-sn-glycero-3-phosphoglycerol (n-C18:1) [cytosol]

15. H+/Isovalerate symport (periplasm) (3MBt2pp)
   H+ [periplasm] + 3-Methylbutanoic acid [periplasm] => H+ [cytosol] + 3-Methylbutanoic acid [cytosol]
   Genes: KQ249_RS10395 [WP_014576696_1]

16. Na+/Isovalerate symport (periplasm) (3MBt4pp)
   Sodium [periplasm] + 3-Methylbutanoic acid [periplasm] => Sodium [cytosol] + 3-Methylbutanoic acid [cytosol]
   Genes: KQ249_RS10395 [WP_014576696_1]

17. N-Acetyl-D-glucosamine transport via PEP:Pyr PTS  (periplasm) (ACGAptspp)
   Phosphoenolpyruvate [cytosol] + N-Acetyl-D-glucosamine [periplasm] => N-Acetyl-D-glucosamine 6-phosphate [cytosol] + Pyruvate [cytosol]
   Genes: KQ249_RS16380 [WP_008170151_1] or (KQ249_RS16380 [WP_008170151_1] and ptsP [WP_014576019_1])

18. Pyruvate reversible transport via proton symport (periplasm) (PYRt2rpp)
   H+ [periplasm] + Pyruvate [periplasm] <=> H+ [cytosol] + Pyruvate [cytosol]
   Genes: KQ249_RS10395 [WP_014576696_1]

19. Acetate reversible transport via proton symport (periplasm) (ACt2rpp)
   Acetate [periplasm] + H+ [periplasm] <=> Acetate [cytosol] + H+ [cytosol]
   Genes: KQ249_RS10395 [WP_014576696_1]

20. Na+/Acetate symport (periplasm) (ACt4pp)
   Acetate [periplasm] + Sodium [periplasm] <=> Acetate [cytosol] + Sodium [cytosol]
   Genes: KQ249_RS10395 [WP_014576696_1]

21. Adenine transport via proton symport (reversible) (periplasm) (ADEt2rpp)
   Adenine [periplasm] + H+ [periplasm] <=> Adenine [cytosol] + H+ [cytosol]
   Genes: KQ249_RS16845 [WP_014577837_1]

22. D-alanyl-D-alanine (DalaDala) transport via ABC system (periplasm) (ALAALAabcpp)
   ATP [cytosol] + H2O [cytosol] + D-Alanyl-D-alanine [periplasm] => ADP [cytosol] + D-Alanyl-D-alanine [cytosol] + H+ [cytosol] + Phosphate [cytosol]
   Genes: WP_014578063.1 or KQ249_RS05095 [WP_041644890_1] or (WP_014578063.1 and KQ249_RS05095 [WP_041644890_1]) or (KQ249_RS05105 [WP_014575819_1] and KQ249_RS05110 [WP_014575820_1] and KQ249_RS05090 [WP_041644889_1] and KQ249_RS05095 [WP_041644890_1]) or (KQ249_RS05100 [WP_014575818_1] and KQ249_RS05105 [WP_014575819_1] and KQ249_RS05110 [WP_014575820_1] and KQ249_RS05090 [WP_041644889_1] and KQ249_RS05095 [WP_041644890_1]) or (KQ249_RS05105 [WP_014575819_1] and KQ249_RS05110 [WP_014575820_1] and WP_014578063.1 and KQ249_RS05095 [WP_041644890_1] and KQ249_RS18120 [WP_041645492_1])

23. Arsenite transporter via sodium antiport (periplasm) (ASO3t4pp)
   Arsenite [cytosol] + Sodium [periplasm] => Sodium [cytosol] + Arsenite [periplasm]
   Genes: arsB [WP_014578580_1]

24. L-aspartate transport via ABC system (periplasm) (ASPabcpp), EC 3.6.3.21
   ATP [cytosol] + H2O [cytosol] + L-Aspartate [periplasm] => ADP [cytosol] + L-Aspartate [cytosol] + H+ [cytosol] + Phosphate [cytosol]
   Genes: KQ249_RS18675 [WP_014578169_1] or KQ249_RS03890 [WP_014579241_1] or (KQ249_RS15105 [WP_014577526_1] and KQ249_RS15115 [WP_014577528_1] and KQ249_RS15110 [WP_041645302_1] and KQ249_RS15120 [WP_041645303_1])

25. L-aspartate transport in via proton symport (periplasm) (ASPt2pp)
   L-Aspartate [periplasm] + H+ [periplasm] => L-Aspartate [cytosol] + H+ [cytosol]
   Genes: KQ249_RS17480 [WP_041645455_1]

26. Butanol transport via proton symport (periplasm) (BTOHt2rpp)
   H+ [periplasm] + Butanol [periplasm] <=> H+ [cytosol] + Butanol [cytosol]

27. Butyrate transport via proton symport, reversible (periplasm) (BUTt2rpp)
   Butyrate (n-C4:0) [periplasm] + H+ [periplasm] <=> Butyrate (n-C4:0) [cytosol] + H+ [cytosol]
   Genes: KQ249_RS10395 [WP_014576696_1]

28. Butyrate transport via sodium symport (periplasm) (BUTt4pp)
   Butyrate (n-C4:0) [periplasm] + Sodium [periplasm] => Butyrate (n-C4:0) [cytosol] + Sodium [cytosol]
   Genes: KQ249_RS10395 [WP_014576696_1]

29. Calcium transport via ABC system (periplasm) (CA2abcpp), EC 3.6.3.8
   ATP [cytosol] + H2O [cytosol] + Calcium [periplasm] => ADP [cytosol] + Calcium [cytosol] + H+ [cytosol] + Phosphate [cytosol]
   Genes: KQ249_RS00170 [WP_014578548_1]

30. L-Cysteinylglycine (Cys-Gly) transport via ABC system (periplasm) (CGLYabcpp)
   ATP [cytosol] + H2O [cytosol] + Cys-Gly [periplasm] => ADP [cytosol] + Cys-Gly [cytosol] + H+ [cytosol] + Phosphate [cytosol]
   Genes: (KQ249_RS05105 [WP_014575819_1] and KQ249_RS05110 [WP_014575820_1] and KQ249_RS05090 [WP_041644889_1] and KQ249_RS05095 [WP_041644890_1]) or (KQ249_RS05100 [WP_014575818_1] and KQ249_RS05105 [WP_014575819_1] and KQ249_RS05110 [WP_014575820_1] and KQ249_RS05090 [WP_041644889_1] and KQ249_RS05095 [WP_041644890_1]) or (KQ249_RS05105 [WP_014575819_1] and KQ249_RS05110 [WP_014575820_1] and WP_014578063.1 and KQ249_RS05095 [WP_041644890_1] and KQ249_RS18120 [WP_041645492_1])

31. Choline transport via ABC system (periplasm) (CHLabcpp)
   ATP [cytosol] + H2O [cytosol] + Choline [periplasm] => ADP [cytosol] + Choline [cytosol] + H+ [cytosol] + Phosphate [cytosol]
   Genes: (KQ249_RS09085 [WP_014576472_1] and KQ249_RS09090 [WP_014576473_1] and KQ249_RS09095 [WP_014576474_1]) or (KQ249_RS09085 [WP_014576472_1] and KQ249_RS09095 [WP_014576474_1] and osmF [WP_049784460_1]) or (KQ249_RS09085 [WP_014576472_1] and KQ249_RS09090 [WP_014576473_1] and KQ249_RS09095 [WP_014576474_1] and osmF [WP_049784460_1])

32. CO2 transporter via diffusion (periplasm) (CO2tpp)
   CO2 [periplasm] <=> CO2 [cytosol]
   Genes: none (spontaneous)

33. P-cresol transport out via proton antiport (periplasm) (CRESt2ipp)
   P-Cresol [cytosol] + H+ [periplasm] => H+ [cytosol] + P-Cresol [periplasm]

34. L-carnitine transport via ABC system (periplasm) (CRNabcpp)
   ATP [cytosol] + H2O [cytosol] + L-Carnitine [periplasm] => ADP [cytosol] + L-Carnitine [cytosol] + H+ [cytosol] + Phosphate [cytosol]
   Genes: KQ249_RS20480 [WP_008173411_1] or (KQ249_RS20480 [WP_008173411_1] and KQ249_RS20485 [WP_014578493_1])

35. L-carnitine outward transport (H+ antiport) (CRNt2rpp)
   L-Carnitine [periplasm] + H+ [periplasm] <=> L-Carnitine [cytosol] + H+ [cytosol]
   Genes: KQ249_RS10900 [WP_156484280_1]

36. D-carnitine transport via ABC system (periplasm) (CRNDabcpp)
   ATP [cytosol] + H2O [cytosol] + D-Carnitine [periplasm] => ADP [cytosol] + D-Carnitine [cytosol] + H+ [cytosol] + Phosphate [cytosol]
   Genes: KQ249_RS20480 [WP_008173411_1] or (KQ249_RS20480 [WP_008173411_1] and KQ249_RS20485 [WP_014578493_1])

37. D-carnitine outward transport (H+ antiport) (CRNDt2rpp)
   D-Carnitine [periplasm] + H+ [periplasm] <=> D-Carnitine [cytosol] + H+ [cytosol]
   Genes: KQ249_RS10900 [WP_156484280_1]

38. Cytosine transport in via proton symport (periplasm) (CSNt2pp)
   Cytosine [periplasm] + H+ [periplasm] => Cytosine [cytosol] + H+ [cytosol]
   Genes: codB [WP_014578033_1] or codB [WP_049784501_1]

39. Crotonobetaine transport via ABC system (periplasm) (CTBTabcpp)
   ATP [cytosol] + H2O [cytosol] + Crotonobetaine [periplasm] => ADP [cytosol] + Crotonobetaine [cytosol] + H+ [cytosol] + Phosphate [cytosol]
   Genes: KQ249_RS20480 [WP_008173411_1] or (KQ249_RS20480 [WP_008173411_1] and KQ249_RS20485 [WP_014578493_1])

40. Cronobetaine outward transport (H+ antiport) (CTBTt2rpp)
   Crotonobetaine [periplasm] + H+ [periplasm] <=> Crotonobetaine [cytosol] + H+ [cytosol]
   Genes: KQ249_RS10900 [WP_156484280_1]

41. Copper transport via ABC system (periplasm) (CUabcpp), EC 3.6.3.4
   ATP [cytosol] + H2O [cytosol] + Cu2+ [periplasm] => ADP [cytosol] + Cu2+ [cytosol] + H+ [cytosol] + Phosphate [cytosol]
   Genes: ettA [WP_014576039_1]

42. D-alanine transport in via proton symport (periplasm) (DALAt2pp)
   D-Alanine [periplasm] + H+ [periplasm] => D-Alanine [cytosol] + H+ [cytosol]

43. Ethanol reversible transport via diffusion (periplasm) (ETOHtrpp)
   Ethanol [periplasm] <=> Ethanol [cytosol]
   Genes: none (spontaneous)

44. Enterochelin transport2 via ABC system periplasm (FEENTER2tpp)
   ATP [cytosol] + Enterochelin [cytosol] + H2O [cytosol] => ADP [cytosol] + H+ [cytosol] + Phosphate [cytosol] + Enterochelin [periplasm]
   Genes: KQ249_RS08345 [WP_014576329_1]

45. Formamide transport (FOAMtrpp)
   Formamide [cytosol] <=> Formamide [periplasm]

46. Fructose transport via PEP:Pyr PTS (f6p generating) (periplasm) (FRUpts2pp)
   Phosphoenolpyruvate [cytosol] + D-Fructose [periplasm] => D-Fructose 6-phosphate [cytosol] + Pyruvate [cytosol]
   Genes: KQ249_RS16380 [WP_008170151_1] or (KQ249_RS16380 [WP_008170151_1] and ptsP [WP_014576019_1])

47. D-fructose transport via PEP:Pyr PTS (periplasm) (FRUptspp)
   Phosphoenolpyruvate [cytosol] + D-Fructose [periplasm] => D-Fructose 1-phosphate [cytosol] + Pyruvate [cytosol]
   Genes: KQ249_RS16380 [WP_008170151_1] or (KQ249_RS16380 [WP_008170151_1] and ptsP [WP_014576019_1]) or (KQ249_RS16380 [WP_008170151_1] and ptsP [WP_014576019_1] and KQ249_RS01915 [WP_014578857_1])

48. Sn-glycerol-3-phosphoethanolamine transport via ABC system (periplasm) (G3PEabcpp)
   ATP [cytosol] + H2O [cytosol] + Sn-Glycero-3-phosphoethanolamine [periplasm] => ADP [cytosol] + Sn-Glycero-3-phosphoethanolamine [cytosol] + H+ [cytosol] + Phosphate [cytosol]
   Genes: KQ249_RS14935 [WP_014577502_1]

49. Sn-glycerol-3-phosphoglycerol transport via ABC system (periplasm) (G3PGabcpp)
   ATP [cytosol] + H2O [cytosol] + Glycerophosphoglycerol [periplasm] => ADP [cytosol] + Glycerophosphoglycerol [cytosol] + H+ [cytosol] + Phosphate [cytosol]
   Genes: KQ249_RS14935 [WP_014577502_1]

50. D-glucose transport via ABC system (periplasm) (GLCabcpp), EC 3.6.3.17
   ATP [cytosol] + H2O [cytosol] + D-Glucose [periplasm] => ADP [cytosol] + D-Glucose [cytosol] + H+ [cytosol] + Phosphate [cytosol]
   Genes: KQ249_RS18855 [WP_014578202_1] and KQ249_RS18860 [WP_014578203_1] and KQ249_RS18865 [WP_014578204_1] and KQ249_RS18870 [WP_041645557_1]

51. D-glucose transport via PEP:Pyr PTS (periplasm) (GLCptspp)
   Phosphoenolpyruvate [cytosol] + D-Glucose [periplasm] => D-Glucose 6-phosphate [cytosol] + Pyruvate [cytosol]
   Genes: KQ249_RS16380 [WP_008170151_1] or (KQ249_RS16380 [WP_008170151_1] and ptsP [WP_014576019_1])

52. D-glucuronate transport via proton symport, reversible (periplasm) (GLCURt2rpp)
   D-Glucuronate [periplasm] + H+ [periplasm] <=> D-Glucuronate [cytosol] + H+ [cytosol]

53. L-glutamate transport via ABC system (periplasm) (GLUabcpp), EC 3.6.3.21
   ATP [cytosol] + H2O [cytosol] + L-Glutamate [periplasm] => ADP [cytosol] + L-Glutamate [cytosol] + H+ [cytosol] + Phosphate [cytosol]
   Genes: KQ249_RS18675 [WP_014578169_1] or KQ249_RS03890 [WP_014579241_1] or (KQ249_RS15105 [WP_014577526_1] and KQ249_RS15115 [WP_014577528_1] and KQ249_RS15110 [WP_041645302_1] and KQ249_RS15120 [WP_041645303_1])

54. L-glutamate transport via proton symport, reversible (periplasm) (GLUt2rpp)
   L-Glutamate [periplasm] + H+ [periplasm] <=> L-Glutamate [cytosol] + H+ [cytosol]
   Genes: KQ249_RS17480 [WP_041645455_1] or (KQ249_RS20235 [WP_008173316_1] and KQ249_RS20240 [WP_014578453_1])

55. Glycine betaine transport via ABC system (periplasm) (GLYBabcpp)
   ATP [cytosol] + H2O [cytosol] + Glycine betaine [periplasm] => ADP [cytosol] + Glycine betaine [cytosol] + H+ [cytosol] + Phosphate [cytosol]
   Genes: (KQ249_RS09090 [WP_014576473_1] and KQ249_RS09095 [WP_014576474_1]) or (KQ249_RS09085 [WP_014576472_1] and KQ249_RS09090 [WP_014576473_1] and KQ249_RS09095 [WP_014576474_1]) or (KQ249_RS09085 [WP_014576472_1] and KQ249_RS09095 [WP_014576474_1] and osmF [WP_049784460_1]) or (KQ249_RS09085 [WP_014576472_1] and KQ249_RS09090 [WP_014576473_1] and KQ249_RS09095 [WP_014576474_1] and osmF [WP_049784460_1])

56. Glycine betaine transport via proton symport (periplasm) (GLYBt2pp)
   Glycine betaine [periplasm] + H+ [periplasm] => Glycine betaine [cytosol] + H+ [cytosol]
   Genes: KQ249_RS10900 [WP_156484280_1]

57. Sn-Glycerol 3-phosphate transport via ABC system (periplasm) (GLYC3Pabcpp), EC 3.6.3.20
   ATP [cytosol] + H2O [cytosol] + Glycerol 3-phosphate [periplasm] => ADP [cytosol] + Glycerol 3-phosphate [cytosol] + H+ [cytosol] + Phosphate [cytosol]
   Genes: KQ249_RS14935 [WP_014577502_1]

58. Glycerol transport via channel (periplasm) (GLYCtpp)
   Glycerol [cytosol] <=> Glycerol [periplasm]
   Genes: none (spontaneous)

59. Guanine transport via diffusion (periplasm) (GUAtpp)
   Guanine [periplasm] <=> Guanine [cytosol]

60. H2O transport via diffusion (periplasm) (H2Otpp)
   H2O [periplasm] <=> H2O [cytosol]
   Genes: none (spontaneous)

61. Hydrogen transport diffusion (periplasm) (H2tpp)
   H2 [periplasm] <=> H2 [cytosol]
   Genes: none (spontaneous)

62. Hexanoate transport via proton symport, reversible (periplasm) (HEXt2rpp)
   H+ [periplasm] + Hexanoate (n-C6:0) [periplasm] <=> H+ [cytosol] + Hexanoate (n-C6:0) [cytosol]

63. L-histidine transport via ABC system (periplasm) (HISabcpp), EC 3.6.3.21
   ATP [cytosol] + H2O [cytosol] + L-Histidine [periplasm] => ADP [cytosol] + H+ [cytosol] + L-Histidine [cytosol] + Phosphate [cytosol]
   Genes: KQ249_RS18675 [WP_014578169_1] or KQ249_RS19250 [WP_014578261_1] or (KQ249_RS08765 [WP_008175919_1] and urtB [WP_014578133_1]) or (KQ249_RS19250 [WP_014578261_1] and KQ249_RS19260 [WP_041645587_1]) or (KQ249_RS15105 [WP_014577526_1] and KQ249_RS15115 [WP_014577528_1] and KQ249_RS15110 [WP_041645302_1] and KQ249_RS15120 [WP_041645303_1])

64. L-isoleucine transport via ABC system (periplasm) (ILEabcpp)
   ATP [cytosol] + H2O [cytosol] + L-Isoleucine [periplasm] => ADP [cytosol] + H+ [cytosol] + L-Isoleucine [cytosol] + Phosphate [cytosol]
   Genes: (KQ249_RS19390 [WP_008171549_1] and livG [WP_014578286_1] and KQ249_RS03715 [WP_014579206_1]) or (KQ249_RS19390 [WP_008171549_1] and livH [WP_014578284_1] and livG [WP_014578286_1] and KQ249_RS03715 [WP_014579206_1]) or (KQ249_RS19390 [WP_008171549_1] and livG [WP_014578286_1] and KQ249_RS03715 [WP_014579206_1] and KQ249_RS14195 [WP_041645275_1]) or (KQ249_RS15105 [WP_014577526_1] and KQ249_RS15115 [WP_014577528_1] and KQ249_RS15110 [WP_041645302_1] and KQ249_RS15120 [WP_041645303_1]) or (WP_014577970.1 and KQ249_RS17625 [WP_014577971_1] and urtB [WP_014578806_1] and KQ249_RS03700 [WP_014579203_1]) or (KQ249_RS19390 [WP_008171549_1] and KQ249_RS19370 [WP_014578283_1] and livH [WP_014578284_1] and KQ249_RS19380 [WP_014578285_1] and livG [WP_014578286_1]) or (KQ249_RS17620 [WP_008173788_1] and WP_014577970.1 and KQ249_RS17625 [WP_014577971_1] and KQ249_RS17630 [WP_014577972_1] and KQ249_RS17635 [WP_014577973_1])

65. Isethionate transport via ABC system (periplasm) (ISETACabcpp)
   ATP [cytosol] + H2O [cytosol] + Isethionic acid [periplasm] => ADP [cytosol] + H+ [cytosol] + Isethionic acid [cytosol] + Phosphate [cytosol]
   Genes: KQ249_RS19795 [WP_008171002_1] or KQ249_RS19800 [WP_014578369_1] or WP_049784498.1 or (KQ249_RS12785 [WP_014577108_1] and KQ249_RS00455 [WP_041645704_1]) or (KQ249_RS19750 [WP_014578360_1] and KQ249_RS19800 [WP_014578369_1]) or (KQ249_RS19795 [WP_008171002_1] and KQ249_RS19750 [WP_014578360_1] and KQ249_RS19800 [WP_014578369_1])

66. KDO(2)-lipid IV A transport via ABC system (periplasm) (K2L4Aabcpp)
   ATP [cytosol] + H2O [cytosol] + KDO(2)-lipid IV(A) [cytosol] => ADP [cytosol] + H+ [cytosol] + Phosphate [cytosol] + KDO(2)-lipid IV(A) [periplasm]
   Genes: KQ249_RS01840 [WP_008176603_1] or KQ249_RS08345 [WP_014576329_1]

67. L-leucine transport via ABC system (periplasm) (LEUabcpp)
   ATP [cytosol] + H2O [cytosol] + L-Leucine [periplasm] => ADP [cytosol] + H+ [cytosol] + L-Leucine [cytosol] + Phosphate [cytosol]
   Genes: (KQ249_RS08765 [WP_008175919_1] and urtB [WP_014578133_1]) or (KQ249_RS19390 [WP_008171549_1] and KQ249_RS19370 [WP_014578283_1] and livG [WP_014578286_1]) or (KQ249_RS19390 [WP_008171549_1] and livH [WP_014578284_1] and livG [WP_014578286_1]) or (KQ249_RS19390 [WP_008171549_1] and livG [WP_014578286_1] and KQ249_RS03715 [WP_014579206_1]) or (KQ249_RS19390 [WP_008171549_1] and KQ249_RS19370 [WP_014578283_1] and livH [WP_014578284_1] and livG [WP_014578286_1]) or (KQ249_RS19390 [WP_008171549_1] and KQ249_RS19370 [WP_014578283_1] and livG [WP_014578286_1] and KQ249_RS14195 [WP_041645275_1]) or (KQ249_RS19390 [WP_008171549_1] and livH [WP_014578284_1] and KQ249_RS19380 [WP_014578285_1] and livG [WP_014578286_1]) or (KQ249_RS19390 [WP_008171549_1] and livH [WP_014578284_1] and livG [WP_014578286_1] and KQ249_RS03715 [WP_014579206_1]) or (KQ249_RS19390 [WP_008171549_1] and livG [WP_014578286_1] and KQ249_RS03715 [WP_014579206_1] and KQ249_RS14195 [WP_041645275_1]) or (KQ249_RS15105 [WP_014577526_1] and KQ249_RS15115 [WP_014577528_1] and KQ249_RS15110 [WP_041645302_1] and KQ249_RS15120 [WP_041645303_1]) or (WP_014577970.1 and KQ249_RS17625 [WP_014577971_1] and urtB [WP_014578806_1] and KQ249_RS03700 [WP_014579203_1]) or (KQ249_RS19390 [WP_008171549_1] and KQ249_RS19370 [WP_014578283_1] and livH [WP_014578284_1] and KQ249_RS19380 [WP_014578285_1] and livG [WP_014578286_1]) or (KQ249_RS17620 [WP_008173788_1] and WP_014577970.1 and KQ249_RS17625 [WP_014577971_1] and KQ249_RS17630 [WP_014577972_1] and KQ249_RS17635 [WP_014577973_1])

68. Maltohexaose transport via ABC system (periplasm) (MALTHXabcpp)
   ATP [cytosol] + H2O [cytosol] + Maltohexaose [periplasm] => ADP [cytosol] + H+ [cytosol] + Maltohexaose [cytosol] + Phosphate [cytosol]
   Genes: KQ249_RS14935 [WP_014577502_1]

69. Methanol reversible transport via diffusion (periplasm) (MEOHtrpp)
   Methanol [periplasm] <=> Methanol [cytosol]
   Genes: none (spontaneous)

70. L-methionine transport via ABC system (periplasm) (METabcpp)
   ATP [cytosol] + H2O [cytosol] + L-Methionine [periplasm] => ADP [cytosol] + H+ [cytosol] + L-Methionine [cytosol] + Phosphate [cytosol]
   Genes: KQ249_RS02790 [WP_008176987_1] or (KQ249_RS02790 [WP_008176987_1] and KQ249_RS02800 [WP_014579024_1]) or (KQ249_RS15105 [WP_014577526_1] and KQ249_RS15115 [WP_014577528_1] and KQ249_RS15110 [WP_041645302_1] and KQ249_RS15120 [WP_041645303_1])

71. Manganese (Mn+2) transport in via proton symport (periplasm) (MNt2pp)
   H+ [periplasm] + Mn2+ [periplasm] => H+ [cytosol] + Mn2+ [cytosol]
   Genes: ettA [WP_014576039_1]

72. Methanesulfonate transport via ABC system (periplasm) (MSO3abcpp)
   ATP [cytosol] + H2O [cytosol] + Methanesulfonate [periplasm] => ADP [cytosol] + H+ [cytosol] + Methanesulfonate [cytosol] + Phosphate [cytosol]
   Genes: KQ249_RS19795 [WP_008171002_1] or KQ249_RS19800 [WP_014578369_1] or WP_049784498.1 or (KQ249_RS12785 [WP_014577108_1] and KQ249_RS00455 [WP_041645704_1])

73. XYLtpp (M_XYLtpp)
   M-Xylene [periplasm] <=> M-Xylene [cytosol]

74. Nitrate transport via ABC system (periplasm) (NO3abcpp), EC 3.6.3.26
   ATP [cytosol] + H2O [cytosol] + Nitrate [periplasm] => ADP [cytosol] + H+ [cytosol] + Nitrate [cytosol] + Phosphate [cytosol]
   Genes: KQ249_RS09180 [WP_014576490_1] and KQ249_RS09190 [WP_014576491_1]

75. Ornithine transport via ABC system (periplasm) (ORNabcpp), EC 3.6.3.21
   ATP [cytosol] + H2O [cytosol] + Ornithine [periplasm] => ADP [cytosol] + H+ [cytosol] + Ornithine [cytosol] + Phosphate [cytosol]
   Genes: KQ249_RS19250 [WP_014578261_1] or (KQ249_RS19250 [WP_014578261_1] and KQ249_RS19260 [WP_041645587_1]) or (KQ249_RS19265 [WP_008169264_1] and KQ249_RS19250 [WP_014578261_1] and KQ249_RS19260 [WP_041645587_1])

76. Phosphatidate transport via ABC system (n-C12:0, periplasm) (PA120abcpp)
   ATP [cytosol] + H2O [cytosol] + 1,2-didodecanoyl-sn-glycerol 3-phosphate [cytosol] => ADP [cytosol] + H+ [cytosol] + Phosphate [cytosol] + 1,2-didodecanoyl-sn-glycerol 3-phosphate [periplasm]
   Genes: KQ249_RS01840 [WP_008176603_1] or KQ249_RS08345 [WP_014576329_1]

77. Phosphatidate transport via ABC system (n-C14:0, periplasm) (PA140abcpp)
   ATP [cytosol] + H2O [cytosol] + 1,2-ditetradecanoyl-sn-glycerol 3-phosphate [cytosol] => ADP [cytosol] + H+ [cytosol] + Phosphate [cytosol] + 1,2-ditetradecanoyl-sn-glycerol 3-phosphate [periplasm]
   Genes: KQ249_RS01840 [WP_008176603_1] or KQ249_RS08345 [WP_014576329_1]

78. Phosphatidate transport via ABC system (n-C14:1, periplasm) (PA141abcpp)
   ATP [cytosol] + H2O [cytosol] + 1,2-ditetradec-7-enoyl-sn-glycerol 3-phosphate [cytosol] => ADP [cytosol] + H+ [cytosol] + Phosphate [cytosol] + 1,2-ditetradec-7-enoyl-sn-glycerol 3-phosphate [periplasm]
   Genes: KQ249_RS01840 [WP_008176603_1] or KQ249_RS08345 [WP_014576329_1]

79. Phosphatidate transport via ABC system (n-C16:0, periplasm) (PA160abcpp)
   ATP [cytosol] + H2O [cytosol] + 1,2-dihexadecanoyl-sn-glycerol 3-phosphate [cytosol] => ADP [cytosol] + H+ [cytosol] + Phosphate [cytosol] + 1,2-dihexadecanoyl-sn-glycerol 3-phosphate [periplasm]
   Genes: KQ249_RS01840 [WP_008176603_1] or KQ249_RS08345 [WP_014576329_1]

80. Phosphatidate transport via ABC system (n-C16:1, periplasm) (PA161abcpp)
   ATP [cytosol] + H2O [cytosol] + 1,2-dihexadec-9-enoyl-sn-glycerol 3-phosphate [cytosol] => ADP [cytosol] + H+ [cytosol] + Phosphate [cytosol] + 1,2-dihexadec-9-enoyl-sn-glycerol 3-phosphate [periplasm]
   Genes: KQ249_RS01840 [WP_008176603_1] or KQ249_RS08345 [WP_014576329_1]

81. Phosphatidate transport via ABC system (n-C18:0, periplasm) (PA180abcpp)
   ATP [cytosol] + H2O [cytosol] + 1,2-dioctadecanoyl-sn-glycerol 3-phosphate [cytosol] => ADP [cytosol] + H+ [cytosol] + Phosphate [cytosol] + 1,2-dioctadecanoyl-sn-glycerol 3-phosphate [periplasm]
   Genes: KQ249_RS01840 [WP_008176603_1] or KQ249_RS08345 [WP_014576329_1]

82. Phosphatidate transport via ABC system (n-C18:1, periplasm) (PA181abcpp)
   ATP [cytosol] + H2O [cytosol] + 1,2-dioctadec-11-enoyl-sn-glycerol 3-phosphate [cytosol] => ADP [cytosol] + H+ [cytosol] + Phosphate [cytosol] + 1,2-dioctadec-11-enoyl-sn-glycerol 3-phosphate [periplasm]
   Genes: KQ249_RS01840 [WP_008176603_1] or KQ249_RS08345 [WP_014576329_1]

83. Phosphatidylethanolamine transport via ABC system (n-C12:0, periplasm) (PE120abcpp)
   ATP [cytosol] + H2O [cytosol] + Phosphatidylethanolamine (didodecanoyl, n-C12:0) [cytosol] => ADP [cytosol] + H+ [cytosol] + Phosphate [cytosol] + Phosphatidylethanolamine (didodecanoyl, n-C12:0) [periplasm]
   Genes: KQ249_RS01840 [WP_008176603_1] or KQ249_RS08345 [WP_014576329_1] or msbA [WP_014577410_1]